A KEGG organism pathway
Organism: Dechloromonas sp. TW-R-39-2 (Prokaryotes > Bacteria > Betaproteobacteria > Dechloromonas)
Projected from a reference pathway through KEGG orthologs, so not all of it need apply to this organism.

## Reaction sequence 1 (genes listed for only part of it)
1. L-Leucine <=> 4-Methyl-2-oxopentanoate. L-Leucine + 2-Oxoglutarate <=> 4-Methyl-2-oxopentanoate + L-Glutamate (R01090, EC 2.6.1.42). Catalysed by branched-chain amino acid aminotransferase: GBK02_05830.
2. 4-Methyl-2-oxopentanoate + Enzyme N6-(lipoyl)lysine => [Dihydrolipoyllysine-residue (2-methylpropanoyl)transferase] S-(3-methylbutanoyl)dihydrolipoyllysine. Reaction R07601 then R07602. No gene is listed for this step.
3. [Dihydrolipoyllysine-residue (2-methylpropanoyl)transferase] S-(3-methylbutanoyl)dihydrolipoyllysine => 3-Methylbutanoyl-CoA + Enzyme N6-(dihydrolipoyl)lysine. Reaction R04097. No gene is listed for this step.
4. Enzyme N6-(dihydrolipoyl)lysine => Enzyme N6-(lipoyl)lysine. Enzyme N6-(dihydrolipoyl)lysine + NAD+ <=> Enzyme N6-(lipoyl)lysine + NADH + H+ (R07618, EC 1.8.1.4). Catalysed by dihydrolipoyl dehydrogenase: lpdA (GBK02_05505), lpdA (GBK02_08310).
5. From the product of step 3: 3-Methylbutanoyl-CoA => 3-Methylcrotonyl-CoA. 3-Methylbutanoyl-CoA + FAD <=> 3-Methylcrotonyl-CoA + FADH2 (R04095, EC 1.3.8.4). Catalysed by isovaleryl-CoA dehydrogenase: GBK02_02230.
6. 3-Methylcrotonyl-CoA => 3-Methylglutaconyl-CoA. ATP + 3-Methylcrotonyl-CoA + HCO3- <=> ADP + Orthophosphate + 3-Methylglutaconyl-CoA (R04138, EC 6.4.1.4). Catalysed by 3-methylcrotonyl-CoA carboxylase alpha subunit: GBK02_02185; 3-methylcrotonyl-CoA carboxylase beta subunit: GBK02_02195.
7. 3-Methylglutaconyl-CoA <=> (S)-3-Hydroxy-3-methylglutaryl-CoA. (S)-3-Hydroxy-3-methylglutaryl-CoA <=> 3-Methylglutaconyl-CoA + H2O (R02085, EC 4.2.1.18). Catalysed by methylglutaconyl-CoA hydratase: GBK02_02190.
8. (S)-3-Hydroxy-3-methylglutaryl-CoA => Acetoacetate. (S)-3-Hydroxy-3-methylglutaryl-CoA <=> Acetyl-CoA + Acetoacetate (R01360, EC 4.1.3.4). Catalysed by hydroxymethylglutaryl-CoA lyase: GBK02_02175.

## Reaction sequence 2 (genes listed for only part of it)
1. Propanoyl-CoA => (S)-Methylmalonyl-CoA. ATP + Propanoyl-CoA + HCO3- <=> ADP + Orthophosphate + (S)-Methylmalonyl-CoA (R01859, EC 6.4.1.3). Catalysed by propionyl-CoA carboxylase alpha subunit: GBK02_00985; propionyl-CoA carboxylase beta subunit: GBK02_00990.
2. (S)-Methylmalonyl-CoA <=> (R)-Methylmalonyl-CoA. Reaction R02765. No gene is listed for this step.
3. (R)-Methylmalonyl-CoA <=> Succinyl-CoA (R00833, EC 5.4.99.2). Catalysed by methylmalonyl-CoA mutase: scpA (GBK02_01000).

## Further reactions
(S)-2-Methylbutanoyl-CoA => 2-Methylbut-2-enoyl-CoA. (S)-2-Methylbutanoyl-CoA + Acceptor <=> 2-Methylbut-2-enoyl-CoA + Reduced acceptor (R03172, EC 1.3.8.1). Catalysed by butyryl-CoA dehydrogenase: GBK02_02210.
2-Methylbut-2-enoyl-CoA => (2S,3S)-3-Hydroxy-2-methylbutanoyl-CoA. (2S,3S)-3-Hydroxy-2-methylbutanoyl-CoA <=> 2-Methylbut-2-enoyl-CoA + H2O (R04204, EC 4.2.1.17). Catalysed by enoyl-CoA hydratase: GBK02_02600; 3-hydroxyacyl-CoA dehydrogenase / enoyl-CoA hydratase / 3-hydroxybutyryl-CoA epimerase: GBK02_12095.
(2S,3S)-3-Hydroxy-2-methylbutanoyl-CoA <=> 2-Methylacetoacetyl-CoA. (2S,3S)-3-Hydroxy-2-methylbutanoyl-CoA + NAD+ <=> 2-Methylacetoacetyl-CoA + NADH + H+ (R04203, EC 1.1.1.35). Catalysed by 3-hydroxyacyl-CoA dehydrogenase / enoyl-CoA hydratase / 3-hydroxybutyryl-CoA epimerase: GBK02_12095.
2-Methylacetoacetyl-CoA => Propanoyl-CoA + Acetyl-CoA. Propanoyl-CoA + Acetyl-CoA <=> CoA + 2-Methylacetoacetyl-CoA (R00927, EC 2.3.1.16). Catalysed by acetyl-CoA acyltransferase: GBK02_12080.
Acetyl-CoA <=> Acetoacetyl-CoA. 2 Acetyl-CoA <=> CoA + Acetoacetyl-CoA (R00238, EC 2.3.1.16, 2.3.1.9). Catalysed by acetyl-CoA C-acetyltransferase: GBK02_02220, GBK02_07065, GBK02_12105; acetyl-CoA acyltransferase: GBK02_12080.
2-Methylpropanoyl-CoA => 2-Methylprop-2-enoyl-CoA. 2-Methylpropanoyl-CoA + Acceptor <=> 2-Methylprop-2-enoyl-CoA + Reduced acceptor (R02661, EC 1.3.8.1). Catalysed by butyryl-CoA dehydrogenase: GBK02_02210.
2-Methylprop-2-enoyl-CoA => (S)-3-Hydroxyisobutyryl-CoA. 2-Methylprop-2-enoyl-CoA + H2O <=> (S)-3-Hydroxyisobutyryl-CoA (R04224, EC 4.2.1.17). Catalysed by enoyl-CoA hydratase: GBK02_02600; 3-hydroxyacyl-CoA dehydrogenase / enoyl-CoA hydratase / 3-hydroxybutyryl-CoA epimerase: GBK02_12095.
3-Methylcrotonyl-CoA <=> 3-Hydroxyisovaleryl-CoA. 3-Hydroxyisovaleryl-CoA <=> 3-Methylcrotonyl-CoA + H2O (R04137, EC 4.2.1.17). Catalysed by enoyl-CoA hydratase: GBK02_02600; 3-hydroxyacyl-CoA dehydrogenase / enoyl-CoA hydratase / 3-hydroxybutyryl-CoA epimerase: GBK02_12095.
Acetoacetate => Acetoacetyl-CoA. ATP + Acetoacetate + CoA <=> AMP + Diphosphate + Acetoacetyl-CoA (R01357, EC 6.2.1.16). Catalysed by acetoacetyl-CoA synthetase: GBK02_02895.
L-Valine <=> 3-Methyl-2-oxobutanoic acid. L-Valine + 2-Oxoglutarate <=> 3-Methyl-2-oxobutanoic acid + L-Glutamate (R01214, EC 2.6.1.42). Catalysed by branched-chain amino acid aminotransferase: GBK02_05830.
L-Isoleucine <=> (S)-3-Methyl-2-oxopentanoic acid. L-Isoleucine + 2-Oxoglutarate <=> (S)-3-Methyl-2-oxopentanoic acid + L-Glutamate (R02199, EC 2.6.1.42). Catalysed by branched-chain amino acid aminotransferase: GBK02_05830.

Name of this pathway: Valine, leucine and isoleucine degradation - Dechloromonas sp. TW-R-39-2
KEGG pathway dech00280
Class: Metabolism > Amino acid metabolism
